One subsystem of Ralstonia solanacearum (kerima01/FluxAnalysis_Ralstonia), a genome-scale metabolic model of Ralstonia solanacearum: 14 reactions and 17 genes.

- H2O + Bicarbonate + L_Glutamine + 2 ATP => 2 ADP + Phosphate + L_Glutamate + 2 proton H + Carbamoyl_phosphate in the cytoplasm. carbamoyl phosphate synthase glutamine hydrolysing (EC 6.3.5.5), encoded by RSc1521 and RSc1519.
- Ornithine + Carbamoyl_phosphate <=> Phosphate + proton H + L_Citrulline in the cytoplasm. ornithine_carbamoyltransferase (EC 2.1.3.3), encoded by RSc2554.
- L_Citrulline + L_Aspartate + ATP => proton H + N omega L Arginino succinate + Diphosphate + AMP in the cytoplasm. argininosuccinate synthase reversible, encoded by RSc2553.
- N omega L Arginino succinate <=> L_Arginine + Fumarate in the cytoplasm. argininosuccinate_lyase (EC 4.3.2.1), encoded by RSc2363.
- L_Arginine + ATP + tRNA Arg => Diphosphate + L Arginyl tRNA Arg + AMP in the cytoplasm. Arginyl tRNA synthetase (EC 6.1.1.19), encoded by RSc0287 and RS01507 and RS04383 and RS00484.
- Phosphate + NADP+ + N Acetyl L glutamate 5 semialdehyde <=> N Acetyl L glutamyl 5 phosphate + proton H + Nicotinamide adenine dinucleotide phosphate reduced in the cytoplasm. N acetyl g glutamyl phosphate reductase (EC 1.2.1.38), encoded by RSc0142.
- N2 Acetyl L ornithine + L_Glutamate <=> N Acetyl L glutamate + Ornithine in the cytoplasm. ornithine_transacetylase (EC 2.3.1.35), encoded by RSc2833.
- N Acetyl L glutamate + ATP => N Acetyl L glutamyl 5 phosphate + ADP in the cytoplasm. acetylglutamate_kinase (EC 2.7.2.8), encoded by RSc0033.
- Ornithine + 2_Oxoglutarate => L_Glutamate + L Glutamate 5 semialdehyde in the cytoplasm. ornithine_transaminase (EC 2.6.1.13), encoded by RSc0159.
- 2_Oxoglutarate + N2 Acetyl L ornithine <=> L_Glutamate + N Acetyl L glutamate 5 semialdehyde in the cytoplasm. acetylornithine_transaminase (EC 2.6.1.11), encoded by RSc2435.
- H2O + N Acetyl L glutamate 5 semialdehyde => Acetate + L Glutamate 5 semialdehyde in the cytoplasm. N acetylornithine deacetylase, encoded by RSc1641.
- L_Glutamate + Acetyl_CoA => proton H + N Acetyl L glutamate + Coenzyme_A in the cytoplasm. N acetylglutamate synthase (EC 2.3.1.1), encoded by RSc1250 or RSc2833.
- H2O + L_Aspartate + ATP + L_Glutamine => proton H + Diphosphate + L_Asparagine + L_Glutamate + AMP in the cytoplasm. asparagine synthase glutamine hydrolysing (EC 6.3.5.4), encoded by NoAssignment.
- H2O + N2 Acetyl L ornithine => Ornithine + Acetate in the cytoplasm. acetylornithine_deacetylase (EC 3.5.1.14, 3.5.1.16), encoded by RSc1641.

Subsystem: Arginine biosynthesis